One subsystem of AGORA2 Staphylococcus aureus subsp aureus CIGC340D, a genome-scale metabolic model of Staphylococcus aureus subsp aureus CIGC340D, version 2.01: 24 reactions and 25 genes.

reaction | equation | compartment | EC | gene rule | PMID
5-deoxyadenosine nuclosidase | 5-Deoxyadenosine + Water -> 5-deoxyribose + Adenine | cytosol | - | - | -
acetylornithine transaminase | N(2)-acetyl-L-ornithine + 2-Oxoglutarate <-> 2-acetamido-5-oxopentanoate + L-glutamate | cytosol | 2.6.1.11 | 931455.3.723_7.peg | -
ornithine transacetylase | N(2)-acetyl-L-ornithine + L-glutamate <-> N-acetyl-L-glutamate(2-) + Ornithine | cytosol | 2.3.1.35 | 931455.3.2415_17.peg | -
acetylglutamate kinase | N-acetyl-L-glutamate(2-) + ATP -> N-acetyl-L-gamma-glutamyl phosphate(3-) + ADP | cytosol | 2.7.2.8 | 931455.3.722_19_1.peg | -
ornithine transaminase | 2-Oxoglutarate + Ornithine -> L-Glutamate 5-semialdehyde + L-glutamate | cytosol | 2.6.1.13 | DH43_RS07610 | -
Adenosylmethionine Decarboxylase | S-Adenosyl-L-methionine + proton -> S-Adenosylmethioninamine + Carbon dioxide | cytosol | 4.1.1.50 | - | -
allophanate hydrolase | Allophanate + Water + 3 proton -> 2 Carbon dioxide + 2 Ammonium | cytosol | 3.5.1.54 | (DH43_RS13835 or DH43_RS09910) and (DH43_RS09915 or DH43_RS13830) | -
amidase | 4-Guanidinobutanamide + Water -> 4-Guanidinobutanoate + Ammonium | cytosol | 3.5.1.4 | DH43_RS16240 | -
amidase | Water + 2-Phenylacetamide -> Ammonium + phenylacetate | cytosol | 3.5.1.4 | DH43_RS16240 | -
amidase | Acetamide + Water -> Acetate + Ammonium | cytosol | 3.5.1.4 | DH43_RS16240 | -
amidase | Acrylamide + Water -> acrylate + Ammonium | cytosol | 3.5.1.4 | DH43_RS16240 | -
Arginine deiminase | L-arginine + Water -> L-citrulline + Ammonium | cytosol | 3.5.3.6 | DH43_RS06505 | -
arginine decarboxylase | L-arginine + proton -> agmatinium(2+) + Carbon dioxide | cytosol | 4.1.1.19 | DH43_RS15365 | -
agmatinase | agmatinium(2+) + Water -> Putrescine + Urea | cytosol | 3.5.3.11 | - | -
urease | Water + 2 proton + Urea -> Carbon dioxide + 2 Ammonium | cytosol | 3.5.1.5 | (DH43_RS04820 and DH43_RS04825 and DH43_RS04830) or (DH43_RS04850 and DH43_RS04845 and DH43_RS04840 and DH43_RS04835) | -
Carbamate kinase | ATP + Carbon dioxide + Ammonium <-> ADP + Carbamoyl phosphate + 2 proton | cytosol | 2.7.2.2 | DH43_RS11670 or DH43_RS06490 | -
L-Erythro-4-Hydroxyglutamate:2-Oxoglutarate Aminotransferase | 2-Oxoglutarate + erythro-4-hydroxy-L-glutamate(1-) -> 4-hydroxy-2-oxoglutarate(2-) + L-glutamate | cytosol | 2.6.1.1 | DH43_RS15775 | -
methylthioadenosine nucleosidase | 5-Methylthioadenosine + Water -> 5-Methylthio-D-ribose + Adenine | cytosol | 3.2.2.16 | DH43_RS13785 and DH43_RS13785 | -
Nitric Oxide Synthase (Intermediate Forming) | L-arginine + proton + Nicotinamide adenine dinucleotide phosphate - reduced + O2 -> Water + Nicotinamide adenine dinucleotide phosphate + N-(omega)-Hydroxyarginine | cytosol | 1.14.13.39 | DH43_RS15665 | -
N-(omega)-Hydroxyarginine,NADPH:oxygen oxidoreductase (nitric-oxide-forming) | Nicotinamide adenine dinucleotide phosphate - reduced + 2 N-(omega)-Hydroxyarginine + 2 O2 -> 2 L-citrulline + 2 Water + proton + Nicotinamide adenine dinucleotide phosphate + 2 Nitric oxide | cytosol | 1.14.13.165 | DH43_RS15665 | -
L-ProlineNADP+ 5-oxidoreductase | Nicotinamide adenine dinucleotide phosphate + L-proline <-> 1-Pyrroline-5-carboxylate + 2 proton + Nicotinamide adenine dinucleotide phosphate - reduced | cytosol | 1.5.1.2 | DH43_RS13305 | -
L-ProlineNAD+ 5-Oxidoreductase | Nicotinamide adenine dinucleotide + L-proline -> 1-Pyrroline-5-carboxylate + 2 proton + Nicotinamide adenine dinucleotide - reduced | cytosol | 1.5.1.2, 1.5.99.8 | DH43_RS13305 | -
Proline Dehydrogenase | Flavin adenine dinucleotide oxidized + L-proline -> 1-Pyrroline-5-carboxylate + Flavin adenine dinucleotide reduced + proton | cytosol | 1.5.-.-, 1.5.99.8 | DH43_RS14550 | -
Proline dehydrogenase (trans-4-Hydroxy-L-proline) | trans-4-hydroxy-L-proline + Flavin adenine dinucleotide oxidized <-> L-1-Pyrroline-3-hydroxy-5-carboxylate + Flavin adenine dinucleotide reduced + proton | cytosol | 1.5.99.8 | DH43_RS14550 | -

Genes: 931455.3.722_19_1.peg, 931455.3.723_7.peg, DH43_RS13835, DH43_RS09910, DH43_RS09915, DH43_RS13830, DH43_RS16240, DH43_RS06505, DH43_RS15365, DH43_RS11670, DH43_RS06490, DH43_RS15775, DH43_RS13785, DH43_RS15665, DH43_RS07610, 931455.3.2415_17.peg, DH43_RS13305, DH43_RS14550, DH43_RS04820, DH43_RS04825, DH43_RS04830, DH43_RS04850, DH43_RS04845, DH43_RS04840, DH43_RS04835

Subsystem: Arginine and proline metabolism